One subsystem of Path2Models BMID000000141895, a genome-scale metabolic model of Acinetobacter baumannii (strain 1656-2): 15 reactions and 15 genes.
The model assigns no subsystems; reactions are grouped by the KEGG pathway of their KEGG reaction, so a group may be only a fragment of its pathway. Arrows are two-way because the pipeline did not curate directions.

- H(+) + H(+) + Iminoaspartate + NADPH ⇌ L-aspartate(1-) + NADP(+) in the intracellular. L-aspartate:NADP+ oxidoreductase (deaminating) (EC 1.4.1.21), encoded by ABK1_0941 or ABK1_2856.
- H(+) + H(+) + NADH(2-) + Iminoaspartate ⇌ L-aspartate(1-) + NAD(+) in the intracellular. L-aspartate:NAD+ oxidoreductase (deaminating) (EC 1.4.1.21), encoded by ABK1_0941 or ABK1_2856.
- H(+) + hydrogen peroxide + Iminoaspartate ⇌ dioxygen + L-aspartate(1-) in the intracellular. L-aspartate:oxygen oxidoreductase (EC 1.4.3.16), encoded by ABK1_2856 or ABK1_0941.
- H2O + ATP + deamido-NAD(2-) + L-glutamine zwitterion ⇌ H(+) + diphosphate(3-) + AMP + NAD(+) + L-glutamate in the intracellular. Deamido-NAD+:L-glutamine amido-ligase (AMP-forming) (EC 6.3.1.5, 6.3.5.1), encoded by ABK1_0847.
- H2O + NAD(+) ⇌ 2 H(+) + AMP + beta-nicotinamide D-ribonucleotide in the intracellular. NAD+ phosphohydrolase (EC 3.6.1.22, 3.6.1.9, 6.5.1.2), encoded by ABK1_1112.
- H2O + beta-nicotinamide D-ribonucleotide ⇌ beta-nicotinamide D-riboside + phosphate in the intracellular. Nicotinamide ribonucleotide phosphohydrolase (EC 3.1.3.5), encoded by ABK1_2252 or ABK1_2761.
- H(+) + NADP(+) + ADP ⇌ ATP + NAD(+) in the intracellular. ATP:NAD+ 2'-phosphotransferase (EC 2.7.1.23), encoded by ABK1_1206 or ABK1_0607 or ABK1_0608 or ABK1_0609 or ABK1_1158.
- NADPH + NAD(+) ⇌ NADH(2-) + NADP(+) in the intracellular. NADPH:NAD+ oxidoreductase (EC 1.6.1.1, 1.6.1.2), encoded by ABK1_1158 or ABK1_0607 or ABK1_0608 or ABK1_0609 or ABK1_1206.
- H(+) + diphosphate(3-) + AMP + NAD(+) ⇌ NH4(+) + ATP + deamido-NAD(2-) in the intracellular. deamido-NAD+:ammonia ligase (AMP-forming) (EC 6.3.1.5, 6.3.5.1), encoded by ABK1_0847.
- H2O + deamido-NAD(2-) ⇌ 2 H(+) + AMP + nicotinate beta-D-ribonucleotide in the intracellular. Deamino-NAD+ nucleotidohydrolase (EC 3.6.1.22, 3.6.1.9), encoded by ABK1_1112.
- 2 H(+) + 5-phosphoribosyl diphosphate + quinolinate(2-) ⇌ diphosphate(3-) + CO(2) + nicotinate beta-D-ribonucleotide in the intracellular. Nicotinate-nucleotide:pyrophosphate phosphoribosyltransferase (carboxylating) (EC 2.4.2.19), encoded by ABK1_0077.
- nicotinate beta-D-ribonucleotide + H2O ⇌ beta-D-ribosylnicotinate + phosphate in the intracellular. Nicotinate D-ribonucleotide phosphohydrolase (EC 3.1.3.5), encoded by ABK1_2252 or ABK1_2761.
- H(+) + nicotinate + 5-phosphoribosyl diphosphate ⇌ diphosphate(3-) + nicotinate beta-D-ribonucleotide in the intracellular. Nicotinate D-ribonucleotide:diphosphate phosphoribosyltransferase (EC 2.4.2.11), encoded by ABK1_3633.
- H2O + nicotinamide ⇌ NH4(+) + nicotinate in the intracellular. Nicotinamide amidohydrolase (EC 3.5.1.19), encoded by ABK1_3671.
- Iminoaspartate + glycerone phosphate ⇌ 2 H2O + quinolinate(2-) + phosphate in the intracellular. glycerone phosphate:iminosuccinate alkyltransferase (cyclizing) (EC 2.5.1.72), encoded by ABK1_0695.

Subsystem: Nicotinate and nicotinamide metabolism